Transport of unknown mechanism in an organism or community that the file does not name
Subsystem of SRR9206026.asm1 (Gibbons-Lab/2021_microbiome_course_data), a genome-scale metabolic model of an organism or community that the file does not name. It holds 4 reactions and 1 gene.
The model file names no subsystems; reactions are grouped by the subsystem or pathway that their identifiers have in BiGG, VMH, KEGG or MetaCyc, so a group may be only a fragment of its pathway.

- Biotin [cytosol] ⇌ Biotin [extracellular space]. Release of biotin across the basolatral membrane, no gene assigned.
- Hydroxylamine [extracellular space] → Hydroxylamine [cytosol]. HAMt, no gene assigned.
- Isobutanol [cytosol] → Isobutanol [extracellular space]. IBTOLt, no gene assigned.
- Phosphate [cytosol] → Phosphate [extracellular space]. Inorganic phosphate exchange, diffusion, encoded by k141_24_69.